One subsystem of Path2Models BMID000000140950, a genome-scale metabolic model of Blastococcus saxobsidens (strain DD2): 13 reactions and 23 genes.
The model assigns no subsystems; reactions are grouped by the KEGG pathway of their KEGG reaction, so a group may be only a fragment of its pathway. Arrows are two-way because the pipeline did not curate directions.

reaction | equation | compartment | EC | gene rule | PMID
Acyl-[acyl-carrier-protein],hydrogen-donor:oxygen oxidoreductase | Oleoyl-[acyl-carrier protein] + 2 H2O + an oxidized electron acceptor <-> Octadecanoyl-[acyl-carrier protein] + AH2 + dioxygen | intracellular | 1.14.19.2 | BLASA_4857 or BLASA_0759 | -
R07765 | H(+) + NADH(2-) + (2E)-Octadecenoyl-[acp] <-> Octadecanoyl-[acyl-carrier protein] + NAD(+) | intracellular | 1.3.1.93 | BLASA_3113 | -
steroyl-CoA,hydrogen-donor:oxygen oxidoreductase | 2 H(+) + 2 ferrocytochrome b5 + stearoyl-CoA(4-) + dioxygen <-> 2 ferricytochrome b5 + 2 H2O + oleoyl-CoA(4-) | intracellular | 1.14.19.1 | BLASA_0759 or BLASA_4857 | -
Oleoyl-CoA hydrolase | H2O + oleoyl-CoA(4-) <-> H(+) + CoA + oleate | intracellular | 3.1.2.-, 3.1.2.2, 3.1.2.20 | BLASA_2286 or BLASA_2860 | -
R07762 | CO(2) + 3-Oxostearoyl-[acp] + holo-[acyl-carrier protein] <-> carboxyacetyl-[acyl-carrier protein] + palmitoyl-[acyl-carrier protein] | intracellular | 2.3.1.179, 2.3.1.199, 2.3.1.41 | BLASA_1971 | -
R07763 | H(+) + 3-Oxostearoyl-[acp] + NADPH <-> 3-Hydroxyoctadecanoyl-[acp] + NADP(+) | intracellular | 1.1.1.100 | BLASA_0278 or BLASA_0418 or BLASA_2531 or BLASA_2551 or BLASA_3032 or BLASA_3114 or BLASA_3198 or BLASA_3572 or BLASA_3600 | -
R07759 | H(+) + 3-oxooctadecanoyl-CoA(4-) + NADPH <-> 3-hydroxyoctadecanoyl-CoA(4-) + NADP(+) | intracellular | 1.1.1.-, 1.1.1.211, 1.1.1.330 | BLASA_0278 or BLASA_0418 or BLASA_2531 or BLASA_2551 or BLASA_3032 or BLASA_3114 or BLASA_3198 or BLASA_3572 or BLASA_3600 | -
R07950 | FAD + (6Z,9Z,12Z,15Z,18Z)-Tetracosapentaenoyl-CoA <-> FADH2 + (2E,6Z,9Z,12Z,15Z,18Z)-Tetracosahexa-2,6,9,12,15,18-enoyl-CoA | intracellular | 1.3.3.6 | BLASA_0275 | -
R07951 | H2O + (2E,6Z,9Z,12Z,15Z,18Z)-Tetracosahexa-2,6,9,12,15,18-enoyl-CoA <-> (6Z,9Z,12Z,15Z,18Z)-3-Hydroxytetracosapenta-6,9,12,15,18-enoyl-CoA | intracellular | 4.2.1.- | BLASA_1239 | -
Stearoyl-CoA hydrolase | H2O + stearoyl-CoA(4-) <-> H(+) + CoA + stearate | intracellular | 3.1.2.2, 3.1.2.20 | BLASA_2286 or BLASA_2860 | -
Palmitoyl-CoA hydrolase | H2O + palmitoyl-CoA <-> H(+) + palmitate + CoA | intracellular | 3.1.2.2, 3.1.2.22 | BLASA_2286 or BLASA_2860 or BLASA_1046 or BLASA_1235 or BLASA_1757 or BLASA_2123 or BLASA_3972 or BLASA_4479 | -
R07934 | FAD + (6Z,9Z,12Z,15Z,18Z,21Z)-Tetracosahexaenoyl-CoA <-> FADH2 + (2E,6Z,9Z,12Z,15Z,18Z,21Z)-Tetracosahepta-2,6,9,12,15,18,21-enoyl- CoA | intracellular | 1.3.3.6 | BLASA_0275 | -
R07935 | H2O + (2E,6Z,9Z,12Z,15Z,18Z,21Z)-Tetracosahepta-2,6,9,12,15,18,21-enoyl- CoA <-> (6Z,9Z,12Z,15Z,18Z,21Z)-3-Hydroxytetracosahexa-6,9,12,15,18,21- enoyl-CoA | intracellular | 4.2.1.-, 4.2.1.74 | BLASA_1239 | -

Genes: BLASA_4857, BLASA_0759, BLASA_3113, BLASA_1971, BLASA_0278, BLASA_0418, BLASA_2531, BLASA_2551, BLASA_3032, BLASA_3114, BLASA_3198, BLASA_3572, BLASA_3600, BLASA_1239, BLASA_0275, BLASA_2286, BLASA_2860, BLASA_1046, BLASA_1235, BLASA_1757, BLASA_2123, BLASA_3972, BLASA_4479

Subsystem: Biosynthesis of unsaturated fatty acids